One subsystem of Streptococcus_criceti_MAG_01_testmultiplegenomes (TheMEMOLab/SalmonMicrobialGenomeAtlas_SMGA), a genome-scale metabolic model of Streptococcus criceti: 3 reactions and 1 gene.
The model file names no subsystems; reactions are grouped by the subsystem or pathway that their identifiers have in BiGG, VMH, KEGG or MetaCyc, so a group may be only a fragment of its pathway.

- 2-Oxoglutarate + L-Leucine <=> L-Glutamate + 4-Methyl-2-oxopentanoate in the cytosol. L Leucine 2 oxoglutarate aminotransferase (EC 2.6.1.42, 2.6.1.6, 2.6.1.67), encoded by Streptococcus_criceti_MAG_01__testmultiplegenomes.RAST.CDS.1265.
- 2-Oxoglutarate + L-Valine <=> L-Glutamate + 3-Methyl-2-oxobutanoate in the cytosol. L Valine 2 oxoglutarate aminotransferase (EC 2.6.1.42, 2.6.1.6), encoded by Streptococcus_criceti_MAG_01__testmultiplegenomes.RAST.CDS.1265.
- 2-Oxoglutarate + L-Isoleucine <=> L-Glutamate + (S)-3-Methyl-2-oxopentanoate in the cytosol. L Isoleucine 2 oxoglutarate aminotransferase (EC 2.6.1.42), encoded by Streptococcus_criceti_MAG_01__testmultiplegenomes.RAST.CDS.1265.

Subsystem: Valine, leucine and isoleucine degradation